Clostridium_39 (cgj-tang/MAMBO_MCMC_run): Ubiquinone and other terpenoid-quinone biosynthesis
Organism: Clostridium ljungdahlii
8 reactions and 11 genes.
The model file names no subsystems; reactions are grouped by the subsystem or pathway that their identifiers have in BiGG, VMH, KEGG or MetaCyc, so a group may be only a fragment of its pathway.

1. L-Tyrosine:2-oxoglutarate aminotransferase, EC 2.6.1.1, 2.6.1.5, 2.6.1.57
   2-Oxoglutarate + L-Tyrosine ⇌ L-Glutamate + p-hydroxyphenylpyruvate  (cytosol_0)
   Genes: ((fig|1538.8.peg.2973) or (fig|1538.8.peg.1946) or (fig|1538.8.peg.1303) or (fig|1538.8.peg.3243) or (fig|1538.8.peg.3434) or (fig|1538.8.peg.852) or (fig|1538.8.peg.4044) or (fig|1538.8.peg.1768) or (fig|1538.8.peg.443) or (fig|1538.8.peg.2121)) or (fig|1538.8.peg.443) or (unknown gene and (fig|1538.8.peg.1141))

2. S adenosyl L methionine 3 all trans octaprenylbenzene 1 2 diol 2 O methyltransferase, EC 2.1.1.222
   S-Adenosyl-L-methionine + 2-Octaprenyl-6-hydroxyphenol → S-Adenosyl-homocysteine + H+ + 2-Octaprenyl-6-methoxyphenol  (cytosol_0)
   Genes: unknown gene

3. rxn03397_c0, EC 2.1.1.201
   S-Adenosyl-L-methionine + 2-Octaprenyl-6-methoxy-1,4-benzoquinone → S-Adenosyl-homocysteine + H+ + 2-Octaprenyl-3-methyl-6-methoxy-1,4-benzoquinone  (cytosol_0)
   Genes: unknown gene

4. 2 Octaprenyl 3 methyl 6 methoxy 1 4 benzoquinone NADPH2 oxygen oxidoreductase, EC 1.14.13.-
   NADPH + O2 + H+ + 2-Octaprenyl-3-methyl-6-methoxy-1,4-benzoquinone → H2O + NADP + 2-Octaprenyl-3-methyl-5-hydroxy-6-methoxy-1,4-benzoquinone  (cytosol_0)
   Genes: unknown gene

5. 3-demethylubiquinone-9 3-o-methyltransferase, EC 2.1.1.64
   S-Adenosyl-L-methionine + 2-Octaprenyl-3-methyl-5-hydroxy-6-methoxy-1,4-benzoquinone → S-Adenosyl-homocysteine + H+ + Ubiquinone-8  (cytosol_0)
   Genes: unknown gene

6. chorismate pyruvate-lyase (4-hydroxybenzoate-forming), EC 4.1.3.40
   Chorismate → Pyruvate + 4-Hydroxybenzoate  (cytosol_0)
   Genes: unknown gene

7. all trans octaprenyl diphosphate 4 hydroxybenzoate 3 octaprenyltransferase, EC 2.5.1.-, 2.5.1.39
   4-Hydroxybenzoate + Farnesylfarnesylgeraniol → PPi + H+ + 3-Octaprenyl-4-hydroxybenzoate  (cytosol_0)
   Genes: unknown gene

8. 3 octaprenyl 4 hydroxybenzoate carboxy lyase, EC 4.1.1.-
   H+ + 3-Octaprenyl-4-hydroxybenzoate → CO2 + 2-Octaprenylphenol  (cytosol_0)
   Genes: unknown gene

Genes: fig|1538.8.peg.2973, fig|1538.8.peg.1946, fig|1538.8.peg.1303, fig|1538.8.peg.3243, fig|1538.8.peg.3434, fig|1538.8.peg.852, fig|1538.8.peg.4044, fig|1538.8.peg.1768, fig|1538.8.peg.443, fig|1538.8.peg.2121, fig|1538.8.peg.1141